output_pathwaytools_HS (PaulineGHG/aucomana): 2,3-dihydroxybenzoate biosynthesis
Organism: an organism or community that the file does not name
3 reactions and 4 genes.

- chorismate <=> isochorismate in the cytosol. isochorismate synthase, entC, encoded by (CP000802_1_0643) or (CP000802_1_2400).
- H2O + isochorismate => pyruvate + (2S,3S)-2,3-dihydroxy-2,3-dihydrobenzoate in the cytosol. isochorismatase, encoded by CP000802_1_0645.
- (2S,3S)-2,3-dihydroxy-2,3-dihydrobenzoate + NAD+ => 2,3-dihydroxybenzoate + NADH + H+ in the cytosol. 2,3-dihydro-2,3-dihydroxybenzoate dehydrogenase, encoded by CP000802_1_0646.